L-isoleucine biosynthesis IV in an organism or community that the file does not name
Subsystem of R_intestinalis_L182 (cumbof/muODE), a genome-scale metabolic model of an organism or community that the file does not name. It holds 15 reactions and 7 genes.

1. L-Leucine:2-oxoglutarate aminotransferase (rxn00806_c0), EC 2.6.1.42
   2-Oxoglutarate + L-Leucine <-> L-Glutamate + 4MOP  (cytosol)
   Genes: LR027880_1_858

2. L-Valine:2-oxoglutarate aminotransferase (rxn00903_c0), EC 2.6.1.42
   2-Oxoglutarate + L-Valine <-> L-Glutamate + 3-Methyl-2-oxobutanoate  (cytosol)
   Genes: LR027880_1_858

3. L-Isoleucine:2-oxoglutarate aminotransferase (rxn01575_c0), EC 2.6.1.42
   2-Oxoglutarate + L-Isoleucine <-> L-Glutamate + 3MOP  (cytosol)
   Genes: LR027880_1_858

4. 2,3-Dihydroxy-3-methylbutanoate hydro-lyase (rxn00898_c0), EC 4.2.1.9
   2,3-Dihydroxy-isovalerate -> H2O + 3-Methyl-2-oxobutanoate  (cytosol)
   Genes: LR027880_1_2872 or LR027880_1_3682

5. (R)-2,3-Dihydroxy-3-methylbutanoate hydro-lyase (rxn15467_c0), EC 4.2.1.9
   (2R)-2,3-dihydroxy-3-methylbutanoate -> H2O + 3-Methyl-2-oxobutanoate  (cytosol)
   Genes: LR027880_1_2872 or LR027880_1_3682

6. pyruvate:pyruvate acetaldehydetransferase (decarboxylating) (rxn00003_c0), EC 2.2.1.6
   H+ + 2 Pyruvate -> CO2 + ALCTT  (cytosol)
   Genes: LR027880_1_2871 or LR027880_1_781 or LR027880_1_918

7. 2-Acetolactate pyruvate-lyase (carboxylating) (rxn02185_c0), EC 2.2.1.6
   ALCTT + TPP <-> Pyruvate + 2-Hydroxyethyl-ThPP  (cytosol)
   Genes: LR027880_1_2871 or LR027880_1_781 or LR027880_1_918

8. pyruvate:thiamin diphosphate acetaldehydetransferase (decarboxylating) (rxn00011_c0), EC 2.2.1.6
   H+ + Pyruvate + TPP -> CO2 + 2-Hydroxyethyl-ThPP  (cytosol)
   Genes: LR027880_1_2871 or LR027880_1_781 or LR027880_1_918

9. (S)-2-Aceto-2-hydroxybutanoate pyruvate-lyase (carboxylating) (rxn03194_c0), EC 2.2.1.6
   2-Hydroxyethyl-ThPP + 2-Oxobutyrate <-> TPP + 2-Aceto-2-hydroxybutanoate  (cytosol)
   Genes: LR027880_1_2871 or LR027880_1_781 or LR027880_1_918

10. (S)-2-Acetolactate pyruvate-lyase (carboxylating) (rxn15491_c0), EC 2.2.1.6
   TPP + (2S)-2-hydroxy-2-methyl-3-oxobutanoate <-> Pyruvate + 2-Hydroxyethyl-ThPP  (cytosol)
   Genes: LR027880_1_2871 or LR027880_1_781 or LR027880_1_918

11. pyruvate:2-oxobutanoate acetaldehydetransferase (decarboxylating) (rxn08043_c0), EC 2.2.1.6
   H+ + Pyruvate + 2-Oxobutyrate -> CO2 + 2-Aceto-2-hydroxybutanoate  (cytosol)
   Genes: LR027880_1_2871 or LR027880_1_781 or LR027880_1_918

12. ketol-acid reductoisomerase (2-Acetolactate) (rxn08764_c0), EC 1.1.1.86
   H+ + NADPH + 2-Aceto-2-hydroxybutanoate <-> NADP + 2,3-Dihydroxy-3-methylvalerate  (cytosol)
   Genes: LR027880_1_1765

13. (R)-2,3-Dihydroxy-3-methylpentanoate hydro-lyase (rxn03437_c0), EC 4.2.1.9
   2,3-Dihydroxy-3-methylvalerate -> H2O + 3MOP  (cytosol)
   Genes: LR027880_1_2872 or LR027880_1_3682

14. dihydroxy-acid dehydratase (2,3-dihydroxy-3-methylpentanoate) (rxn09889_c0), EC 4.2.1.9
   2,3-Dihydroxy-3-methylvalerate -> H2O + (R)-2-Oxo-3-methylpentanoate  (cytosol)
   Genes: LR027880_1_2872 or LR027880_1_3682

15. pyruvate:pyruvate acetaldehydetransferase (decarboxylating) (rxn15021_c0), EC 2.2.1.6
   H+ + 2 Pyruvate -> CO2 + (2S)-2-hydroxy-2-methyl-3-oxobutanoate  (cytosol)
   Genes: LR027880_1_2871 or LR027880_1_781 or LR027880_1_918